One subsystem of Model Exported from COBRA Toolbox (emilpaulitz/PCM), a genome-scale metabolic model of an organism or community that the file does not name: 5926 reactions and 125 genes (part 202 of 223).

reaction | equation | compartment | EC | gene rule | PMID
photosystem II | 2 H2O, water [chloroplast] + 4 H+, proton [chloroplast] + 4 Photon [chloroplast] + 2 Plastoquinone-9 [chloroplast] + 0.00847227 prot_G00024 [chloroplast] + 0.00585607 prot_G00137 [chloroplast] + 0.00852701 prot_G00232 [chloroplast] + 0.0043989 prot_G00284 [chloroplast] + 0.00411388 prot_G00503 [chloroplast] + 0.00354605 prot_G00579 [chloroplast] + 0.00334461 prot_G00816 [chloroplast] + 0.00721216 prot_G01079 [chloroplast] + 0.0106338 prot_G01365 [chloroplast] + 0.0033811 prot_G01664 [chloroplast] + 0.0266649 prot_G01696 [chloroplast] + 0.0118793 prot_G01726 [chloroplast] + 0.0167511 prot_G01767 [chloroplast] + 0.0144323 prot_P56761 [chloroplast] + 0.00342562 prot_P56779 [chloroplast] + 0.00150243 prot_P56781 [chloroplast] + 0.0025454 prot_P56782 [chloroplast] + 0.00239724 prot_P56790 [chloroplast] + 0.00163125 prot_P60129 [chloroplast] + 0.00139477 prot_P61839 [chloroplast] + 0.00161446 prot_P62095 [chloroplast] + 0.00152104 prot_P62100 [chloroplast] + 0.00138054 prot_P62109 [chloroplast] + 0.00172321 prot_P62113 [chloroplast] => O2, oxygen [chloroplast] + 4 H+, proton [thylakoidLumen] + 2 Plastoquinol-9 [chloroplast] | several | 1.10.3.9 | ATTanz_1_CG10040 and ATTanz_1_CG10590 and ATTanz_1_CG11260 and ATTanz_1_CG11350 and ATTanz_1_1G15490 and ATTanz_1_1G42390 and ATTanz_1_1G59910 and ATTanz_1_1G70640 and ATTanz_1_2G14190 and ATTanz_1_2G29960 and ATTanz_1_3G30260 and ATTanz_1_4G28350 and ATTanz_1_5G66040 and AtCg00070 and AtCg00080 and AtCg00220 and AtCg00270 and AtCg00300 and AtCg00550 and AtCg00560 and AtCg00570 and AtCg00580 and AtCg00690 and AtCg00700 | -
photosystem II | 2 H2O, water [chloroplast] + 4 H+, proton [chloroplast] + 4 Photon [chloroplast] + 2 Plastoquinone-9 [chloroplast] + 0.00847227 prot_G00024 [chloroplast] + 0.00585607 prot_G00137 [chloroplast] + 0.00852701 prot_G00232 [chloroplast] + 0.0043989 prot_G00284 [chloroplast] + 0.00411388 prot_G00503 [chloroplast] + 0.00354605 prot_G00579 [chloroplast] + 0.00334461 prot_G00816 [chloroplast] + 0.00721216 prot_G01079 [chloroplast] + 0.0106338 prot_G01365 [chloroplast] + 0.0170967 prot_G01673 [chloroplast] + 0.0266649 prot_G01696 [chloroplast] + 0.0118793 prot_G01726 [chloroplast] + 0.0033811 prot_G01765 [chloroplast] + 0.0144323 prot_P56761 [chloroplast] + 0.00342562 prot_P56779 [chloroplast] + 0.00150243 prot_P56781 [chloroplast] + 0.0025454 prot_P56782 [chloroplast] + 0.00239724 prot_P56790 [chloroplast] + 0.00163125 prot_P60129 [chloroplast] + 0.00139477 prot_P61839 [chloroplast] + 0.00161446 prot_P62095 [chloroplast] + 0.00152104 prot_P62100 [chloroplast] + 0.00138054 prot_P62109 [chloroplast] + 0.00172321 prot_P62113 [chloroplast] => O2, oxygen [chloroplast] + 4 H+, proton [thylakoidLumen] + 2 Plastoquinol-9 [chloroplast] | several | 1.10.3.9 | ATTanz_1_CG10040 and ATTanz_1_CG10590 and ATTanz_1_CG11250 and ATTanz_1_CG11360 and ATTanz_1_1G15490 and ATTanz_1_1G42390 and ATTanz_1_1G59910 and ATTanz_1_1G70640 and ATTanz_1_2G14190 and ATTanz_1_2G29960 and ATTanz_1_3G30260 and ATTanz_1_4G28350 and ATTanz_1_5G66040 and AtCg00070 and AtCg00080 and AtCg00220 and AtCg00270 and AtCg00300 and AtCg00550 and AtCg00560 and AtCg00570 and AtCg00580 and AtCg00690 and AtCg00700 | -
photosystem II | 2 H2O, water [chloroplast] + 4 H+, proton [chloroplast] + 4 Photon [chloroplast] + 2 Plastoquinone-9 [chloroplast] + 0.00847227 prot_G00024 [chloroplast] + 0.00585607 prot_G00137 [chloroplast] + 0.00852701 prot_G00232 [chloroplast] + 0.0043989 prot_G00284 [chloroplast] + 0.00411388 prot_G00503 [chloroplast] + 0.00354605 prot_G00579 [chloroplast] + 0.00334461 prot_G00816 [chloroplast] + 0.00721216 prot_G01079 [chloroplast] + 0.0106338 prot_G01365 [chloroplast] + 0.0266649 prot_G01696 [chloroplast] + 0.0118793 prot_G01726 [chloroplast] + 0.0170967 prot_G01731 [chloroplast] + 0.0033811 prot_G01740 [chloroplast] + 0.0144323 prot_P56761 [chloroplast] + 0.00342562 prot_P56779 [chloroplast] + 0.00150243 prot_P56781 [chloroplast] + 0.0025454 prot_P56782 [chloroplast] + 0.00239724 prot_P56790 [chloroplast] + 0.00163125 prot_P60129 [chloroplast] + 0.00139477 prot_P61839 [chloroplast] + 0.00161446 prot_P62095 [chloroplast] + 0.00152104 prot_P62100 [chloroplast] + 0.00138054 prot_P62109 [chloroplast] + 0.00172321 prot_P62113 [chloroplast] => O2, oxygen [chloroplast] + 4 H+, proton [thylakoidLumen] + 2 Plastoquinol-9 [chloroplast] | several | 1.10.3.9 | ATTanz_1_CG10040 and ATTanz_1_CG10590 and ATTanz_1_CG11160 and ATTanz_1_CG11450 and ATTanz_1_1G15490 and ATTanz_1_1G42390 and ATTanz_1_1G59910 and ATTanz_1_1G70640 and ATTanz_1_2G14190 and ATTanz_1_2G29960 and ATTanz_1_3G30260 and ATTanz_1_4G28350 and ATTanz_1_5G66040 and AtCg00070 and AtCg00080 and AtCg00220 and AtCg00270 and AtCg00300 and AtCg00550 and AtCg00560 and AtCg00570 and AtCg00580 and AtCg00690 and AtCg00700 | -
photosystem II | 2 H2O, water [chloroplast] + 4 H+, proton [chloroplast] + 4 Photon [chloroplast] + 2 Plastoquinone-9 [chloroplast] + 0.00847227 prot_G00024 [chloroplast] + 0.00585607 prot_G00137 [chloroplast] + 0.00852701 prot_G00232 [chloroplast] + 0.0043989 prot_G00284 [chloroplast] + 0.00411388 prot_G00503 [chloroplast] + 0.00354605 prot_G00579 [chloroplast] + 0.00334461 prot_G00816 [chloroplast] + 0.00721216 prot_G01079 [chloroplast] + 0.0106338 prot_G01365 [chloroplast] + 0.0266649 prot_G01696 [chloroplast] + 0.0170967 prot_G01717 [chloroplast] + 0.0033811 prot_G01722 [chloroplast] + 0.0118793 prot_G01726 [chloroplast] + 0.0144323 prot_P56761 [chloroplast] + 0.00342562 prot_P56779 [chloroplast] + 0.00150243 prot_P56781 [chloroplast] + 0.0025454 prot_P56782 [chloroplast] + 0.00239724 prot_P56790 [chloroplast] + 0.00163125 prot_P60129 [chloroplast] + 0.00139477 prot_P61839 [chloroplast] + 0.00161446 prot_P62095 [chloroplast] + 0.00152104 prot_P62100 [chloroplast] + 0.00138054 prot_P62109 [chloroplast] + 0.00172321 prot_P62113 [chloroplast] => O2, oxygen [chloroplast] + 4 H+, proton [thylakoidLumen] + 2 Plastoquinol-9 [chloroplast] | several | 1.10.3.9 | ATTanz_1_CG10040 and ATTanz_1_CG10590 and ATTanz_1_CG11150 and ATTanz_1_CG11460 and ATTanz_1_1G15490 and ATTanz_1_1G42390 and ATTanz_1_1G59910 and ATTanz_1_1G70640 and ATTanz_1_2G14190 and ATTanz_1_2G29960 and ATTanz_1_3G30260 and ATTanz_1_4G28350 and ATTanz_1_5G66040 and AtCg00070 and AtCg00080 and AtCg00220 and AtCg00270 and AtCg00300 and AtCg00550 and AtCg00560 and AtCg00570 and AtCg00580 and AtCg00690 and AtCg00700 | -
photosystem II | 2 H2O, water [chloroplast] + 4 H+, proton [chloroplast] + 4 Photon [chloroplast] + 2 Plastoquinone-9 [chloroplast] + 0.00847227 prot_G00024 [chloroplast] + 0.00585607 prot_G00137 [chloroplast] + 0.00852701 prot_G00232 [chloroplast] + 0.0043989 prot_G00284 [chloroplast] + 0.00411388 prot_G00503 [chloroplast] + 0.00354605 prot_G00579 [chloroplast] + 0.00334461 prot_G00816 [chloroplast] + 0.00721216 prot_G01079 [chloroplast] + 0.0106338 prot_G01365 [chloroplast] + 0.0118793 prot_G01589 [chloroplast] + 0.0033811 prot_G01636 [chloroplast] + 0.0266649 prot_G01698 [chloroplast] + 0.0167511 prot_G01767 [chloroplast] + 0.0144323 prot_P56761 [chloroplast] + 0.00342562 prot_P56779 [chloroplast] + 0.00150243 prot_P56781 [chloroplast] + 0.0025454 prot_P56782 [chloroplast] + 0.00239724 prot_P56790 [chloroplast] + 0.00163125 prot_P60129 [chloroplast] + 0.00139477 prot_P61839 [chloroplast] + 0.00161446 prot_P62095 [chloroplast] + 0.00152104 prot_P62100 [chloroplast] + 0.00138054 prot_P62109 [chloroplast] + 0.00172321 prot_P62113 [chloroplast] => O2, oxygen [chloroplast] + 4 H+, proton [thylakoidLumen] + 2 Plastoquinol-9 [chloroplast] | several | 1.10.3.9 | ATTanz_1_CG10300 and ATTanz_1_CG10540 and ATTanz_1_CG11040 and ATTanz_1_CG11350 and ATTanz_1_1G15490 and ATTanz_1_1G42390 and ATTanz_1_1G59910 and ATTanz_1_1G70640 and ATTanz_1_2G14190 and ATTanz_1_2G29960 and ATTanz_1_3G30260 and ATTanz_1_4G28350 and ATTanz_1_5G66040 and AtCg00070 and AtCg00080 and AtCg00220 and AtCg00270 and AtCg00300 and AtCg00550 and AtCg00560 and AtCg00570 and AtCg00580 and AtCg00690 and AtCg00700 | -
photosystem II | 2 H2O, water [chloroplast] + 4 H+, proton [chloroplast] + 4 Photon [chloroplast] + 2 Plastoquinone-9 [chloroplast] + 0.00847227 prot_G00024 [chloroplast] + 0.00585607 prot_G00137 [chloroplast] + 0.00852701 prot_G00232 [chloroplast] + 0.0043989 prot_G00284 [chloroplast] + 0.00411388 prot_G00503 [chloroplast] + 0.00354605 prot_G00579 [chloroplast] + 0.00334461 prot_G00816 [chloroplast] + 0.00721216 prot_G01079 [chloroplast] + 0.0106338 prot_G01365 [chloroplast] + 0.0118793 prot_G01589 [chloroplast] + 0.0170967 prot_G01601 [chloroplast] + 0.0266649 prot_G01698 [chloroplast] + 0.0033811 prot_G01765 [chloroplast] + 0.0144323 prot_P56761 [chloroplast] + 0.00342562 prot_P56779 [chloroplast] + 0.00150243 prot_P56781 [chloroplast] + 0.0025454 prot_P56782 [chloroplast] + 0.00239724 prot_P56790 [chloroplast] + 0.00163125 prot_P60129 [chloroplast] + 0.00139477 prot_P61839 [chloroplast] + 0.00161446 prot_P62095 [chloroplast] + 0.00152104 prot_P62100 [chloroplast] + 0.00138054 prot_P62109 [chloroplast] + 0.00172321 prot_P62113 [chloroplast] => O2, oxygen [chloroplast] + 4 H+, proton [thylakoidLumen] + 2 Plastoquinol-9 [chloroplast] | several | 1.10.3.9 | ATTanz_1_CG10300 and ATTanz_1_CG10540 and ATTanz_1_CG11030 and ATTanz_1_CG11360 and ATTanz_1_1G15490 and ATTanz_1_1G42390 and ATTanz_1_1G59910 and ATTanz_1_1G70640 and ATTanz_1_2G14190 and ATTanz_1_2G29960 and ATTanz_1_3G30260 and ATTanz_1_4G28350 and ATTanz_1_5G66040 and AtCg00070 and AtCg00080 and AtCg00220 and AtCg00270 and AtCg00300 and AtCg00550 and AtCg00560 and AtCg00570 and AtCg00580 and AtCg00690 and AtCg00700 | -
photosystem II | 2 H2O, water [chloroplast] + 4 H+, proton [chloroplast] + 4 Photon [chloroplast] + 2 Plastoquinone-9 [chloroplast] + 0.00847227 prot_G00024 [chloroplast] + 0.00585607 prot_G00137 [chloroplast] + 0.00852701 prot_G00232 [chloroplast] + 0.0043989 prot_G00284 [chloroplast] + 0.00411388 prot_G00503 [chloroplast] + 0.00354605 prot_G00579 [chloroplast] + 0.00334461 prot_G00816 [chloroplast] + 0.00721216 prot_G01079 [chloroplast] + 0.0106338 prot_G01365 [chloroplast] + 0.0033811 prot_G01568 [chloroplast] + 0.0118793 prot_G01589 [chloroplast] + 0.0266649 prot_G01698 [chloroplast] + 0.0170967 prot_G01731 [chloroplast] + 0.0144323 prot_P56761 [chloroplast] + 0.00342562 prot_P56779 [chloroplast] + 0.00150243 prot_P56781 [chloroplast] + 0.0025454 prot_P56782 [chloroplast] + 0.00239724 prot_P56790 [chloroplast] + 0.00163125 prot_P60129 [chloroplast] + 0.00139477 prot_P61839 [chloroplast] + 0.00161446 prot_P62095 [chloroplast] + 0.00152104 prot_P62100 [chloroplast] + 0.00138054 prot_P62109 [chloroplast] + 0.00172321 prot_P62113 [chloroplast] => O2, oxygen [chloroplast] + 4 H+, proton [thylakoidLumen] + 2 Plastoquinol-9 [chloroplast] | several | 1.10.3.9 | ATTanz_1_CG10300 and ATTanz_1_CG10540 and ATTanz_1_CG10940 and ATTanz_1_CG11450 and ATTanz_1_1G15490 and ATTanz_1_1G42390 and ATTanz_1_1G59910 and ATTanz_1_1G70640 and ATTanz_1_2G14190 and ATTanz_1_2G29960 and ATTanz_1_3G30260 and ATTanz_1_4G28350 and ATTanz_1_5G66040 and AtCg00070 and AtCg00080 and AtCg00220 and AtCg00270 and AtCg00300 and AtCg00550 and AtCg00560 and AtCg00570 and AtCg00580 and AtCg00690 and AtCg00700 | -
photosystem II | 2 H2O, water [chloroplast] + 4 H+, proton [chloroplast] + 4 Photon [chloroplast] + 2 Plastoquinone-9 [chloroplast] + 0.00847227 prot_G00024 [chloroplast] + 0.00585607 prot_G00137 [chloroplast] + 0.00852701 prot_G00232 [chloroplast] + 0.0043989 prot_G00284 [chloroplast] + 0.00411388 prot_G00503 [chloroplast] + 0.00354605 prot_G00579 [chloroplast] + 0.00334461 prot_G00816 [chloroplast] + 0.00721216 prot_G01079 [chloroplast] + 0.0106338 prot_G01365 [chloroplast] + 0.0266649 prot_G01696 [chloroplast] + 0.0033811 prot_G01740 [chloroplast] + 0.0118793 prot_G01761 [chloroplast] + 0.0167511 prot_G01767 [chloroplast] + 0.0144323 prot_P56761 [chloroplast] + 0.00342562 prot_P56779 [chloroplast] + 0.00150243 prot_P56781 [chloroplast] + 0.0025454 prot_P56782 [chloroplast] + 0.00239724 prot_P56790 [chloroplast] + 0.00163125 prot_P60129 [chloroplast] + 0.00139477 prot_P61839 [chloroplast] + 0.00161446 prot_P62095 [chloroplast] + 0.00152104 prot_P62100 [chloroplast] + 0.00138054 prot_P62109 [chloroplast] + 0.00172321 prot_P62113 [chloroplast] => O2, oxygen [chloroplast] + 4 H+, proton [thylakoidLumen] + 2 Plastoquinol-9 [chloroplast] | several | 1.10.3.9 | ATTanz_1_CG10590 and ATTanz_1_CG11160 and ATTanz_1_CG11350 and ATTanz_1_CG12230 and ATTanz_1_1G15490 and ATTanz_1_1G42390 and ATTanz_1_1G59910 and ATTanz_1_1G70640 and ATTanz_1_2G14190 and ATTanz_1_2G29960 and ATTanz_1_3G30260 and ATTanz_1_4G28350 and ATTanz_1_5G66040 and AtCg00070 and AtCg00080 and AtCg00220 and AtCg00270 and AtCg00300 and AtCg00550 and AtCg00560 and AtCg00570 and AtCg00580 and AtCg00690 and AtCg00700 | -
photosystem II | 2 H2O, water [chloroplast] + 4 H+, proton [chloroplast] + 4 Photon [chloroplast] + 2 Plastoquinone-9 [chloroplast] + 0.00847227 prot_G00024 [chloroplast] + 0.00585607 prot_G00137 [chloroplast] + 0.00852701 prot_G00232 [chloroplast] + 0.0043989 prot_G00284 [chloroplast] + 0.00411388 prot_G00503 [chloroplast] + 0.00354605 prot_G00579 [chloroplast] + 0.00334461 prot_G00816 [chloroplast] + 0.00721216 prot_G01079 [chloroplast] + 0.0106338 prot_G01365 [chloroplast] + 0.0118793 prot_G01589 [chloroplast] + 0.0170967 prot_G01639 [chloroplast] + 0.0266649 prot_G01698 [chloroplast] + 0.0033811 prot_G01722 [chloroplast] + 0.0144323 prot_P56761 [chloroplast] + 0.00342562 prot_P56779 [chloroplast] + 0.00150243 prot_P56781 [chloroplast] + 0.0025454 prot_P56782 [chloroplast] + 0.00239724 prot_P56790 [chloroplast] + 0.00163125 prot_P60129 [chloroplast] + 0.00139477 prot_P61839 [chloroplast] + 0.00161446 prot_P62095 [chloroplast] + 0.00152104 prot_P62100 [chloroplast] + 0.00138054 prot_P62109 [chloroplast] + 0.00172321 prot_P62113 [chloroplast] => O2, oxygen [chloroplast] + 4 H+, proton [thylakoidLumen] + 2 Plastoquinol-9 [chloroplast] | several | 1.10.3.9 | ATTanz_1_CG10300 and ATTanz_1_CG10540 and ATTanz_1_CG10930 and ATTanz_1_CG11460 and ATTanz_1_1G15490 and ATTanz_1_1G42390 and ATTanz_1_1G59910 and ATTanz_1_1G70640 and ATTanz_1_2G14190 and ATTanz_1_2G29960 and ATTanz_1_3G30260 and ATTanz_1_4G28350 and ATTanz_1_5G66040 and AtCg00070 and AtCg00080 and AtCg00220 and AtCg00270 and AtCg00300 and AtCg00550 and AtCg00560 and AtCg00570 and AtCg00580 and AtCg00690 and AtCg00700 | -
photosystem II | 2 H2O, water [chloroplast] + 4 H+, proton [chloroplast] + 4 Photon [chloroplast] + 2 Plastoquinone-9 [chloroplast] + 0.00847227 prot_G00024 [chloroplast] + 0.00585607 prot_G00137 [chloroplast] + 0.00852701 prot_G00232 [chloroplast] + 0.0043989 prot_G00284 [chloroplast] + 0.00411388 prot_G00503 [chloroplast] + 0.00354605 prot_G00579 [chloroplast] + 0.00334461 prot_G00816 [chloroplast] + 0.00721216 prot_G01079 [chloroplast] + 0.0106338 prot_G01365 [chloroplast] + 0.0118793 prot_G01589 [chloroplast] + 0.0170967 prot_G01639 [chloroplast] + 0.0033811 prot_G01684 [chloroplast] + 0.014829 prot_G01779 [chloroplast] + 0.0144323 prot_P56761 [chloroplast] + 0.00342562 prot_P56779 [chloroplast] + 0.00150243 prot_P56781 [chloroplast] + 0.0025454 prot_P56782 [chloroplast] + 0.00239724 prot_P56790 [chloroplast] + 0.00163125 prot_P60129 [chloroplast] + 0.00139477 prot_P61839 [chloroplast] + 0.00161446 prot_P62095 [chloroplast] + 0.00152104 prot_P62100 [chloroplast] + 0.00138054 prot_P62109 [chloroplast] + 0.00172321 prot_P62113 [chloroplast] => O2, oxygen [chloroplast] + 4 H+, proton [thylakoidLumen] + 2 Plastoquinol-9 [chloroplast] | several | 1.10.3.9 | ATTanz_1_CG10300 and ATTanz_1_CG10430 and ATTanz_1_CG10930 and ATTanz_1_CG11570 and ATTanz_1_1G15490 and ATTanz_1_1G42390 and ATTanz_1_1G59910 and ATTanz_1_1G70640 and ATTanz_1_2G14190 and ATTanz_1_2G29960 and ATTanz_1_3G30260 and ATTanz_1_4G28350 and ATTanz_1_5G66040 and AtCg00070 and AtCg00080 and AtCg00220 and AtCg00270 and AtCg00300 and AtCg00550 and AtCg00560 and AtCg00570 and AtCg00580 and AtCg00690 and AtCg00700 | -
photosystem II | 2 H2O, water [chloroplast] + 4 H+, proton [chloroplast] + 4 Photon [chloroplast] + 2 Plastoquinone-9 [chloroplast] + 0.00847227 prot_G00024 [chloroplast] + 0.00585607 prot_G00137 [chloroplast] + 0.00852701 prot_G00232 [chloroplast] + 0.0043989 prot_G00284 [chloroplast] + 0.00411388 prot_G00503 [chloroplast] + 0.00354605 prot_G00579 [chloroplast] + 0.00334461 prot_G00816 [chloroplast] + 0.00721216 prot_G01079 [chloroplast] + 0.0106338 prot_G01365 [chloroplast] + 0.0170967 prot_G01639 [chloroplast] + 0.0033811 prot_G01684 [chloroplast] + 0.0266649 prot_G01698 [chloroplast] + 0.0118793 prot_G01706 [chloroplast] + 0.0144323 prot_P56761 [chloroplast] + 0.00342562 prot_P56779 [chloroplast] + 0.00150243 prot_P56781 [chloroplast] + 0.0025454 prot_P56782 [chloroplast] + 0.00239724 prot_P56790 [chloroplast] + 0.00163125 prot_P60129 [chloroplast] + 0.00139477 prot_P61839 [chloroplast] + 0.00161446 prot_P62095 [chloroplast] + 0.00152104 prot_P62100 [chloroplast] + 0.00138054 prot_P62109 [chloroplast] + 0.00172321 prot_P62113 [chloroplast] => O2, oxygen [chloroplast] + 4 H+, proton [thylakoidLumen] + 2 Plastoquinol-9 [chloroplast] | several | 1.10.3.9 | ATTanz_1_CG10190 and ATTanz_1_CG10540 and ATTanz_1_CG10930 and ATTanz_1_CG11570 and ATTanz_1_1G15490 and ATTanz_1_1G42390 and ATTanz_1_1G59910 and ATTanz_1_1G70640 and ATTanz_1_2G14190 and ATTanz_1_2G29960 and ATTanz_1_3G30260 and ATTanz_1_4G28350 and ATTanz_1_5G66040 and AtCg00070 and AtCg00080 and AtCg00220 and AtCg00270 and AtCg00300 and AtCg00550 and AtCg00560 and AtCg00570 and AtCg00580 and AtCg00690 and AtCg00700 | -
photosystem II | 2 H2O, water [chloroplast] + 4 H+, proton [chloroplast] + 4 Photon [chloroplast] + 2 Plastoquinone-9 [chloroplast] + 0.00847227 prot_G00024 [chloroplast] + 0.00585607 prot_G00137 [chloroplast] + 0.00852701 prot_G00232 [chloroplast] + 0.0043989 prot_G00284 [chloroplast] + 0.00411388 prot_G00503 [chloroplast] + 0.00354605 prot_G00579 [chloroplast] + 0.00334461 prot_G00816 [chloroplast] + 0.00721216 prot_G01079 [chloroplast] + 0.0106338 prot_G01365 [chloroplast] + 0.0033811 prot_G01664 [chloroplast] + 0.0118793 prot_G01706 [chloroplast] + 0.0167511 prot_G01767 [chloroplast] + 0.014829 prot_G01779 [chloroplast] + 0.0144323 prot_P56761 [chloroplast] + 0.00342562 prot_P56779 [chloroplast] + 0.00150243 prot_P56781 [chloroplast] + 0.0025454 prot_P56782 [chloroplast] + 0.00239724 prot_P56790 [chloroplast] + 0.00163125 prot_P60129 [chloroplast] + 0.00139477 prot_P61839 [chloroplast] + 0.00161446 prot_P62095 [chloroplast] + 0.00152104 prot_P62100 [chloroplast] + 0.00138054 prot_P62109 [chloroplast] + 0.00172321 prot_P62113 [chloroplast] => O2, oxygen [chloroplast] + 4 H+, proton [thylakoidLumen] + 2 Plastoquinol-9 [chloroplast] | several | 1.10.3.9 | ATTanz_1_CG10190 and ATTanz_1_CG10430 and ATTanz_1_CG11260 and ATTanz_1_CG11350 and ATTanz_1_1G15490 and ATTanz_1_1G42390 and ATTanz_1_1G59910 and ATTanz_1_1G70640 and ATTanz_1_2G14190 and ATTanz_1_2G29960 and ATTanz_1_3G30260 and ATTanz_1_4G28350 and ATTanz_1_5G66040 and AtCg00070 and AtCg00080 and AtCg00220 and AtCg00270 and AtCg00300 and AtCg00550 and AtCg00560 and AtCg00570 and AtCg00580 and AtCg00690 and AtCg00700 | -
photosystem II | 2 H2O, water [chloroplast] + 4 H+, proton [chloroplast] + 4 Photon [chloroplast] + 2 Plastoquinone-9 [chloroplast] + 0.00847227 prot_G00024 [chloroplast] + 0.00585607 prot_G00137 [chloroplast] + 0.00852701 prot_G00232 [chloroplast] + 0.0043989 prot_G00284 [chloroplast] + 0.00411388 prot_G00503 [chloroplast] + 0.00354605 prot_G00579 [chloroplast] + 0.00334461 prot_G00816 [chloroplast] + 0.00721216 prot_G01079 [chloroplast] + 0.0106338 prot_G01365 [chloroplast] + 0.0170967 prot_G01673 [chloroplast] + 0.0118793 prot_G01706 [chloroplast] + 0.0033811 prot_G01765 [chloroplast] + 0.014829 prot_G01779 [chloroplast] + 0.0144323 prot_P56761 [chloroplast] + 0.00342562 prot_P56779 [chloroplast] + 0.00150243 prot_P56781 [chloroplast] + 0.0025454 prot_P56782 [chloroplast] + 0.00239724 prot_P56790 [chloroplast] + 0.00163125 prot_P60129 [chloroplast] + 0.00139477 prot_P61839 [chloroplast] + 0.00161446 prot_P62095 [chloroplast] + 0.00152104 prot_P62100 [chloroplast] + 0.00138054 prot_P62109 [chloroplast] + 0.00172321 prot_P62113 [chloroplast] => O2, oxygen [chloroplast] + 4 H+, proton [thylakoidLumen] + 2 Plastoquinol-9 [chloroplast] | several | 1.10.3.9 | ATTanz_1_CG10190 and ATTanz_1_CG10430 and ATTanz_1_CG11250 and ATTanz_1_CG11360 and ATTanz_1_1G15490 and ATTanz_1_1G42390 and ATTanz_1_1G59910 and ATTanz_1_1G70640 and ATTanz_1_2G14190 and ATTanz_1_2G29960 and ATTanz_1_3G30260 and ATTanz_1_4G28350 and ATTanz_1_5G66040 and AtCg00070 and AtCg00080 and AtCg00220 and AtCg00270 and AtCg00300 and AtCg00550 and AtCg00560 and AtCg00570 and AtCg00580 and AtCg00690 and AtCg00700 | -
photosystem II | 2 H2O, water [chloroplast] + 4 H+, proton [chloroplast] + 4 Photon [chloroplast] + 2 Plastoquinone-9 [chloroplast] + 0.00847227 prot_G00024 [chloroplast] + 0.00585607 prot_G00137 [chloroplast] + 0.00852701 prot_G00232 [chloroplast] + 0.0043989 prot_G00284 [chloroplast] + 0.00411388 prot_G00503 [chloroplast] + 0.00354605 prot_G00579 [chloroplast] + 0.00334461 prot_G00816 [chloroplast] + 0.00721216 prot_G01079 [chloroplast] + 0.0106338 prot_G01365 [chloroplast] + 0.0118793 prot_G01706 [chloroplast] + 0.0170967 prot_G01731 [chloroplast] + 0.0033811 prot_G01740 [chloroplast] + 0.014829 prot_G01779 [chloroplast] + 0.0144323 prot_P56761 [chloroplast] + 0.00342562 prot_P56779 [chloroplast] + 0.00150243 prot_P56781 [chloroplast] + 0.0025454 prot_P56782 [chloroplast] + 0.00239724 prot_P56790 [chloroplast] + 0.00163125 prot_P60129 [chloroplast] + 0.00139477 prot_P61839 [chloroplast] + 0.00161446 prot_P62095 [chloroplast] + 0.00152104 prot_P62100 [chloroplast] + 0.00138054 prot_P62109 [chloroplast] + 0.00172321 prot_P62113 [chloroplast] => O2, oxygen [chloroplast] + 4 H+, proton [thylakoidLumen] + 2 Plastoquinol-9 [chloroplast] | several | 1.10.3.9 | ATTanz_1_CG10190 and ATTanz_1_CG10430 and ATTanz_1_CG11160 and ATTanz_1_CG11450 and ATTanz_1_1G15490 and ATTanz_1_1G42390 and ATTanz_1_1G59910 and ATTanz_1_1G70640 and ATTanz_1_2G14190 and ATTanz_1_2G29960 and ATTanz_1_3G30260 and ATTanz_1_4G28350 and ATTanz_1_5G66040 and AtCg00070 and AtCg00080 and AtCg00220 and AtCg00270 and AtCg00300 and AtCg00550 and AtCg00560 and AtCg00570 and AtCg00580 and AtCg00690 and AtCg00700 | -
photosystem II | 2 H2O, water [chloroplast] + 4 H+, proton [chloroplast] + 4 Photon [chloroplast] + 2 Plastoquinone-9 [chloroplast] + 0.00847227 prot_G00024 [chloroplast] + 0.00585607 prot_G00137 [chloroplast] + 0.00852701 prot_G00232 [chloroplast] + 0.0043989 prot_G00284 [chloroplast] + 0.00411388 prot_G00503 [chloroplast] + 0.00354605 prot_G00579 [chloroplast] + 0.00334461 prot_G00816 [chloroplast] + 0.00721216 prot_G01079 [chloroplast] + 0.0106338 prot_G01365 [chloroplast] + 0.0118793 prot_G01706 [chloroplast] + 0.0170967 prot_G01717 [chloroplast] + 0.0033811 prot_G01722 [chloroplast] + 0.014829 prot_G01779 [chloroplast] + 0.0144323 prot_P56761 [chloroplast] + 0.00342562 prot_P56779 [chloroplast] + 0.00150243 prot_P56781 [chloroplast] + 0.0025454 prot_P56782 [chloroplast] + 0.00239724 prot_P56790 [chloroplast] + 0.00163125 prot_P60129 [chloroplast] + 0.00139477 prot_P61839 [chloroplast] + 0.00161446 prot_P62095 [chloroplast] + 0.00152104 prot_P62100 [chloroplast] + 0.00138054 prot_P62109 [chloroplast] + 0.00172321 prot_P62113 [chloroplast] => O2, oxygen [chloroplast] + 4 H+, proton [thylakoidLumen] + 2 Plastoquinol-9 [chloroplast] | several | 1.10.3.9 | ATTanz_1_CG10190 and ATTanz_1_CG10430 and ATTanz_1_CG11150 and ATTanz_1_CG11460 and ATTanz_1_1G15490 and ATTanz_1_1G42390 and ATTanz_1_1G59910 and ATTanz_1_1G70640 and ATTanz_1_2G14190 and ATTanz_1_2G29960 and ATTanz_1_3G30260 and ATTanz_1_4G28350 and ATTanz_1_5G66040 and AtCg00070 and AtCg00080 and AtCg00220 and AtCg00270 and AtCg00300 and AtCg00550 and AtCg00560 and AtCg00570 and AtCg00580 and AtCg00690 and AtCg00700 | -
photosystem II | 2 H2O, water [chloroplast] + 4 H+, proton [chloroplast] + 4 Photon [chloroplast] + 2 Plastoquinone-9 [chloroplast] + 0.00847227 prot_G00024 [chloroplast] + 0.00585607 prot_G00137 [chloroplast] + 0.00852701 prot_G00232 [chloroplast] + 0.0043989 prot_G00284 [chloroplast] + 0.00411388 prot_G00503 [chloroplast] + 0.00354605 prot_G00579 [chloroplast] + 0.00334461 prot_G00816 [chloroplast] + 0.00721216 prot_G01079 [chloroplast] + 0.0106338 prot_G01365 [chloroplast] + 0.0170967 prot_G01601 [chloroplast] + 0.0033811 prot_G01684 [chloroplast] + 0.0266649 prot_G01696 [chloroplast] + 0.0118793 prot_G01726 [chloroplast] + 0.0144323 prot_P56761 [chloroplast] + 0.00342562 prot_P56779 [chloroplast] + 0.00150243 prot_P56781 [chloroplast] + 0.0025454 prot_P56782 [chloroplast] + 0.00239724 prot_P56790 [chloroplast] + 0.00163125 prot_P60129 [chloroplast] + 0.00139477 prot_P61839 [chloroplast] + 0.00161446 prot_P62095 [chloroplast] + 0.00152104 prot_P62100 [chloroplast] + 0.00138054 prot_P62109 [chloroplast] + 0.00172321 prot_P62113 [chloroplast] => O2, oxygen [chloroplast] + 4 H+, proton [thylakoidLumen] + 2 Plastoquinol-9 [chloroplast] | several | 1.10.3.9 | ATTanz_1_CG10040 and ATTanz_1_CG10590 and ATTanz_1_CG11030 and ATTanz_1_CG11570 and ATTanz_1_1G15490 and ATTanz_1_1G42390 and ATTanz_1_1G59910 and ATTanz_1_1G70640 and ATTanz_1_2G14190 and ATTanz_1_2G29960 and ATTanz_1_3G30260 and ATTanz_1_4G28350 and ATTanz_1_5G66040 and AtCg00070 and AtCg00080 and AtCg00220 and AtCg00270 and AtCg00300 and AtCg00550 and AtCg00560 and AtCg00570 and AtCg00580 and AtCg00690 and AtCg00700 | -
photosystem II | 2 H2O, water [chloroplast] + 4 H+, proton [chloroplast] + 4 Photon [chloroplast] + 2 Plastoquinone-9 [chloroplast] + 0.00847227 prot_G00024 [chloroplast] + 0.00585607 prot_G00137 [chloroplast] + 0.00852701 prot_G00232 [chloroplast] + 0.0043989 prot_G00284 [chloroplast] + 0.00411388 prot_G00503 [chloroplast] + 0.00354605 prot_G00579 [chloroplast] + 0.00334461 prot_G00816 [chloroplast] + 0.00721216 prot_G01079 [chloroplast] + 0.0106338 prot_G01365 [chloroplast] + 0.0118793 prot_G01589 [chloroplast] + 0.0033811 prot_G01636 [chloroplast] + 0.0170967 prot_G01731 [chloroplast] + 0.014829 prot_G01779 [chloroplast] + 0.0144323 prot_P56761 [chloroplast] + 0.00342562 prot_P56779 [chloroplast] + 0.00150243 prot_P56781 [chloroplast] + 0.0025454 prot_P56782 [chloroplast] + 0.00239724 prot_P56790 [chloroplast] + 0.00163125 prot_P60129 [chloroplast] + 0.00139477 prot_P61839 [chloroplast] + 0.00161446 prot_P62095 [chloroplast] + 0.00152104 prot_P62100 [chloroplast] + 0.00138054 prot_P62109 [chloroplast] + 0.00172321 prot_P62113 [chloroplast] => O2, oxygen [chloroplast] + 4 H+, proton [thylakoidLumen] + 2 Plastoquinol-9 [chloroplast] | several | 1.10.3.9 | ATTanz_1_CG10300 and ATTanz_1_CG10430 and ATTanz_1_CG11040 and ATTanz_1_CG11450 and ATTanz_1_1G15490 and ATTanz_1_1G42390 and ATTanz_1_1G59910 and ATTanz_1_1G70640 and ATTanz_1_2G14190 and ATTanz_1_2G29960 and ATTanz_1_3G30260 and ATTanz_1_4G28350 and ATTanz_1_5G66040 and AtCg00070 and AtCg00080 and AtCg00220 and AtCg00270 and AtCg00300 and AtCg00550 and AtCg00560 and AtCg00570 and AtCg00580 and AtCg00690 and AtCg00700 | -
photosystem II | 2 H2O, water [chloroplast] + 4 H+, proton [chloroplast] + 4 Photon [chloroplast] + 2 Plastoquinone-9 [chloroplast] + 0.00847227 prot_G00024 [chloroplast] + 0.00585607 prot_G00137 [chloroplast] + 0.00852701 prot_G00232 [chloroplast] + 0.0043989 prot_G00284 [chloroplast] + 0.00411388 prot_G00503 [chloroplast] + 0.00354605 prot_G00579 [chloroplast] + 0.00334461 prot_G00816 [chloroplast] + 0.00721216 prot_G01079 [chloroplast] + 0.0106338 prot_G01365 [chloroplast] + 0.0118793 prot_G01589 [chloroplast] + 0.0170967 prot_G01601 [chloroplast] + 0.0033811 prot_G01722 [chloroplast] + 0.014829 prot_G01779 [chloroplast] + 0.0144323 prot_P56761 [chloroplast] + 0.00342562 prot_P56779 [chloroplast] + 0.00150243 prot_P56781 [chloroplast] + 0.0025454 prot_P56782 [chloroplast] + 0.00239724 prot_P56790 [chloroplast] + 0.00163125 prot_P60129 [chloroplast] + 0.00139477 prot_P61839 [chloroplast] + 0.00161446 prot_P62095 [chloroplast] + 0.00152104 prot_P62100 [chloroplast] + 0.00138054 prot_P62109 [chloroplast] + 0.00172321 prot_P62113 [chloroplast] => O2, oxygen [chloroplast] + 4 H+, proton [thylakoidLumen] + 2 Plastoquinol-9 [chloroplast] | several | 1.10.3.9 | ATTanz_1_CG10300 and ATTanz_1_CG10430 and ATTanz_1_CG11030 and ATTanz_1_CG11460 and ATTanz_1_1G15490 and ATTanz_1_1G42390 and ATTanz_1_1G59910 and ATTanz_1_1G70640 and ATTanz_1_2G14190 and ATTanz_1_2G29960 and ATTanz_1_3G30260 and ATTanz_1_4G28350 and ATTanz_1_5G66040 and AtCg00070 and AtCg00080 and AtCg00220 and AtCg00270 and AtCg00300 and AtCg00550 and AtCg00560 and AtCg00570 and AtCg00580 and AtCg00690 and AtCg00700 | -
photosystem II | 2 H2O, water [chloroplast] + 4 H+, proton [chloroplast] + 4 Photon [chloroplast] + 2 Plastoquinone-9 [chloroplast] + 0.00847227 prot_G00024 [chloroplast] + 0.00585607 prot_G00137 [chloroplast] + 0.00852701 prot_G00232 [chloroplast] + 0.0043989 prot_G00284 [chloroplast] + 0.00411388 prot_G00503 [chloroplast] + 0.00354605 prot_G00579 [chloroplast] + 0.00334461 prot_G00816 [chloroplast] + 0.00721216 prot_G01079 [chloroplast] + 0.0106338 prot_G01365 [chloroplast] + 0.0266649 prot_G01696 [chloroplast] + 0.0170967 prot_G01717 [chloroplast] + 0.0118793 prot_G01761 [chloroplast] + 0.0033811 prot_G01765 [chloroplast] + 0.0144323 prot_P56761 [chloroplast] + 0.00342562 prot_P56779 [chloroplast] + 0.00150243 prot_P56781 [chloroplast] + 0.0025454 prot_P56782 [chloroplast] + 0.00239724 prot_P56790 [chloroplast] + 0.00163125 prot_P60129 [chloroplast] + 0.00139477 prot_P61839 [chloroplast] + 0.00161446 prot_P62095 [chloroplast] + 0.00152104 prot_P62100 [chloroplast] + 0.00138054 prot_P62109 [chloroplast] + 0.00172321 prot_P62113 [chloroplast] => O2, oxygen [chloroplast] + 4 H+, proton [thylakoidLumen] + 2 Plastoquinol-9 [chloroplast] | several | 1.10.3.9 | ATTanz_1_CG10590 and ATTanz_1_CG11150 and ATTanz_1_CG11360 and ATTanz_1_CG12230 and ATTanz_1_1G15490 and ATTanz_1_1G42390 and ATTanz_1_1G59910 and ATTanz_1_1G70640 and ATTanz_1_2G14190 and ATTanz_1_2G29960 and ATTanz_1_3G30260 and ATTanz_1_4G28350 and ATTanz_1_5G66040 and AtCg00070 and AtCg00080 and AtCg00220 and AtCg00270 and AtCg00300 and AtCg00550 and AtCg00560 and AtCg00570 and AtCg00580 and AtCg00690 and AtCg00700 | -
photosystem II | 2 H2O, water [chloroplast] + 4 H+, proton [chloroplast] + 4 Photon [chloroplast] + 2 Plastoquinone-9 [chloroplast] + 0.00847227 prot_G00024 [chloroplast] + 0.00585607 prot_G00137 [chloroplast] + 0.00852701 prot_G00232 [chloroplast] + 0.0043989 prot_G00284 [chloroplast] + 0.00411388 prot_G00503 [chloroplast] + 0.00354605 prot_G00579 [chloroplast] + 0.00334461 prot_G00816 [chloroplast] + 0.00721216 prot_G01079 [chloroplast] + 0.0106338 prot_G01365 [chloroplast] + 0.0033811 prot_G01636 [chloroplast] + 0.0266649 prot_G01698 [chloroplast] + 0.0118793 prot_G01706 [chloroplast] + 0.0170967 prot_G01731 [chloroplast] + 0.0144323 prot_P56761 [chloroplast] + 0.00342562 prot_P56779 [chloroplast] + 0.00150243 prot_P56781 [chloroplast] + 0.0025454 prot_P56782 [chloroplast] + 0.00239724 prot_P56790 [chloroplast] + 0.00163125 prot_P60129 [chloroplast] + 0.00139477 prot_P61839 [chloroplast] + 0.00161446 prot_P62095 [chloroplast] + 0.00152104 prot_P62100 [chloroplast] + 0.00138054 prot_P62109 [chloroplast] + 0.00172321 prot_P62113 [chloroplast] => O2, oxygen [chloroplast] + 4 H+, proton [thylakoidLumen] + 2 Plastoquinol-9 [chloroplast] | several | 1.10.3.9 | ATTanz_1_CG10190 and ATTanz_1_CG10540 and ATTanz_1_CG11040 and ATTanz_1_CG11450 and ATTanz_1_1G15490 and ATTanz_1_1G42390 and ATTanz_1_1G59910 and ATTanz_1_1G70640 and ATTanz_1_2G14190 and ATTanz_1_2G29960 and ATTanz_1_3G30260 and ATTanz_1_4G28350 and ATTanz_1_5G66040 and AtCg00070 and AtCg00080 and AtCg00220 and AtCg00270 and AtCg00300 and AtCg00550 and AtCg00560 and AtCg00570 and AtCg00580 and AtCg00690 and AtCg00700 | -
photosystem II | 2 H2O, water [chloroplast] + 4 H+, proton [chloroplast] + 4 Photon [chloroplast] + 2 Plastoquinone-9 [chloroplast] + 0.00847227 prot_G00024 [chloroplast] + 0.00585607 prot_G00137 [chloroplast] + 0.00852701 prot_G00232 [chloroplast] + 0.0043989 prot_G00284 [chloroplast] + 0.00411388 prot_G00503 [chloroplast] + 0.00354605 prot_G00579 [chloroplast] + 0.00334461 prot_G00816 [chloroplast] + 0.00721216 prot_G01079 [chloroplast] + 0.0106338 prot_G01365 [chloroplast] + 0.0170967 prot_G01601 [chloroplast] + 0.0266649 prot_G01698 [chloroplast] + 0.0118793 prot_G01706 [chloroplast] + 0.0033811 prot_G01722 [chloroplast] + 0.0144323 prot_P56761 [chloroplast] + 0.00342562 prot_P56779 [chloroplast] + 0.00150243 prot_P56781 [chloroplast] + 0.0025454 prot_P56782 [chloroplast] + 0.00239724 prot_P56790 [chloroplast] + 0.00163125 prot_P60129 [chloroplast] + 0.00139477 prot_P61839 [chloroplast] + 0.00161446 prot_P62095 [chloroplast] + 0.00152104 prot_P62100 [chloroplast] + 0.00138054 prot_P62109 [chloroplast] + 0.00172321 prot_P62113 [chloroplast] => O2, oxygen [chloroplast] + 4 H+, proton [thylakoidLumen] + 2 Plastoquinol-9 [chloroplast] | several | 1.10.3.9 | ATTanz_1_CG10190 and ATTanz_1_CG10540 and ATTanz_1_CG11030 and ATTanz_1_CG11460 and ATTanz_1_1G15490 and ATTanz_1_1G42390 and ATTanz_1_1G59910 and ATTanz_1_1G70640 and ATTanz_1_2G14190 and ATTanz_1_2G29960 and ATTanz_1_3G30260 and ATTanz_1_4G28350 and ATTanz_1_5G66040 and AtCg00070 and AtCg00080 and AtCg00220 and AtCg00270 and AtCg00300 and AtCg00550 and AtCg00560 and AtCg00570 and AtCg00580 and AtCg00690 and AtCg00700 | -
photosystem II | 2 H2O, water [chloroplast] + 4 H+, proton [chloroplast] + 4 Photon [chloroplast] + 2 Plastoquinone-9 [chloroplast] + 0.00847227 prot_G00024 [chloroplast] + 0.00585607 prot_G00137 [chloroplast] + 0.00852701 prot_G00232 [chloroplast] + 0.0043989 prot_G00284 [chloroplast] + 0.00411388 prot_G00503 [chloroplast] + 0.00354605 prot_G00579 [chloroplast] + 0.00334461 prot_G00816 [chloroplast] + 0.00721216 prot_G01079 [chloroplast] + 0.0106338 prot_G01365 [chloroplast] + 0.0170967 prot_G01601 [chloroplast] + 0.0033811 prot_G01684 [chloroplast] + 0.0118793 prot_G01706 [chloroplast] + 0.014829 prot_G01779 [chloroplast] + 0.0144323 prot_P56761 [chloroplast] + 0.00342562 prot_P56779 [chloroplast] + 0.00150243 prot_P56781 [chloroplast] + 0.0025454 prot_P56782 [chloroplast] + 0.00239724 prot_P56790 [chloroplast] + 0.00163125 prot_P60129 [chloroplast] + 0.00139477 prot_P61839 [chloroplast] + 0.00161446 prot_P62095 [chloroplast] + 0.00152104 prot_P62100 [chloroplast] + 0.00138054 prot_P62109 [chloroplast] + 0.00172321 prot_P62113 [chloroplast] => O2, oxygen [chloroplast] + 4 H+, proton [thylakoidLumen] + 2 Plastoquinol-9 [chloroplast] | several | 1.10.3.9 | ATTanz_1_CG10190 and ATTanz_1_CG10430 and ATTanz_1_CG11030 and ATTanz_1_CG11570 and ATTanz_1_1G15490 and ATTanz_1_1G42390 and ATTanz_1_1G59910 and ATTanz_1_1G70640 and ATTanz_1_2G14190 and ATTanz_1_2G29960 and ATTanz_1_3G30260 and ATTanz_1_4G28350 and ATTanz_1_5G66040 and AtCg00070 and AtCg00080 and AtCg00220 and AtCg00270 and AtCg00300 and AtCg00550 and AtCg00560 and AtCg00570 and AtCg00580 and AtCg00690 and AtCg00700 | -
photosystem II | 2 H2O, water [chloroplast] + 4 H+, proton [chloroplast] + 4 Photon [chloroplast] + 2 Plastoquinone-9 [chloroplast] + 0.00847227 prot_G00024 [chloroplast] + 0.00585607 prot_G00137 [chloroplast] + 0.00852701 prot_G00232 [chloroplast] + 0.0043989 prot_G00284 [chloroplast] + 0.00411388 prot_G00503 [chloroplast] + 0.00354605 prot_G00579 [chloroplast] + 0.00334461 prot_G00816 [chloroplast] + 0.00721216 prot_G01079 [chloroplast] + 0.0106338 prot_G01365 [chloroplast] + 0.0118793 prot_G01575 [chloroplast] + 0.0266649 prot_G01619 [chloroplast] + 0.0033811 prot_G01664 [chloroplast] + 0.0167511 prot_G01767 [chloroplast] + 0.0144323 prot_P56761 [chloroplast] + 0.00342562 prot_P56779 [chloroplast] + 0.00150243 prot_P56781 [chloroplast] + 0.0025454 prot_P56782 [chloroplast] + 0.00239724 prot_P56790 [chloroplast] + 0.00163125 prot_P60129 [chloroplast] + 0.00139477 prot_P61839 [chloroplast] + 0.00161446 prot_P62095 [chloroplast] + 0.00152104 prot_P62100 [chloroplast] + 0.00138054 prot_P62109 [chloroplast] + 0.00172321 prot_P62113 [chloroplast] => O2, oxygen [chloroplast] + 4 H+, proton [thylakoidLumen] + 2 Plastoquinol-9 [chloroplast] | several | 1.10.3.9 | ATTanz_1_CG10110 and ATTanz_1_CG10500 and ATTanz_1_CG11260 and ATTanz_1_CG11350 and ATTanz_1_1G15490 and ATTanz_1_1G42390 and ATTanz_1_1G59910 and ATTanz_1_1G70640 and ATTanz_1_2G14190 and ATTanz_1_2G29960 and ATTanz_1_3G30260 and ATTanz_1_4G28350 and ATTanz_1_5G66040 and AtCg00070 and AtCg00080 and AtCg00220 and AtCg00270 and AtCg00300 and AtCg00550 and AtCg00560 and AtCg00570 and AtCg00580 and AtCg00690 and AtCg00700 | -

Subsystem: Lightreactions